One subsystem of AGORA 1.03 Neisseria macacae ATCC 33926, a genome-scale metabolic model of Neisseria macacae ATCC 33926: 25 reactions and 19 genes.

reaction | equation | compartment | EC | gene rule | PMID
R07384 | CMP + 2 proton + Plasmenylethanolamine <-> 1-Alkenyl-2-acylglycerol + CDP-ethanolamine(1-) | cytosol | - | g.28897.CDS.334 | -
Ethanolamine ammonia-lyase | Ethanolamine -> acetaldehyde + Ammonium | cytosol | 4.3.1.7 | g.28897.CDS.2385 | -
Ethanolamine phosphorylase | Ethanolamine + hydrogenphosphate -> (2-Aminoethyl)phosphonate + Hydrogen peroxide | cytosol | - | g.28897.CDS.126 | -
glucosamine-1-phosphate N-acetyltransferase | Acetyl-CoA + D-Glucosamine 1-phosphate -> N-Acetyl-D-glucosamine 1-phosphate + Coenzyme A + proton | cytosol | 2.3.1.157, 2.3.1.4 | g.28897.CDS.2566 and g.28897.CDS.2566 | -
glutamine synthetase (uaaAgld) | ATP + Ammonium + Undecaprenyl-diphospho-N-acetylmuramoyl-(N-acetylglucosamine)-L-alanyl-D-glutamyl-L-lysyl-D-alanyl-D-alanine -> ADP + proton + hydrogenphosphate + Undecaprenyl-diphospho-N-acetylmuramoyl-(N-acetylglucosamine)-L-alanyl-D-glutaminyl-L-lysyl-D-alanyl-D-alanine | cytosol | 6.3.1.2 | g.28897.CDS.788 | -
Hexadecanoyl(palmitoyl)-glycerol-3-phosphate O-acyltransferase | Glycerol 3-phosphate + fa6coa,Iso-C16:0 CoA Isohexadecanoyl-CoA <-> 1-hexadecanoyl-sn-glycerol 3-phosphate + Coenzyme A | cytosol | - | g.28897.CDS.1087 and g.28897.CDS.803 | -
phosphoglucosamine mutase | D-Glucosamine 1-phosphate <-> D-Glucosamine 6-phosphate | cytosol | 5.4.2.10 | g.28897.CDS.874 | -
Stearoyl-glycerol-3-phosphate O-acyltransferase | Glycerol 3-phosphate + Stearoyl-CoA (n-C18:0CoA) -> 1-octadecanoyl-sn-glycerol 3-phosphate + Coenzyme A | cytosol | - | g.28897.CDS.1087 and g.28897.CDS.803 | -
Tetradecanoyl-CoA(myristoyl)-glycerol-3-phosphate O-acyltransferase | Glycerol 3-phosphate + Tetradecanoyl-CoA (n-C14:0CoA) <-> 1-tetradecanoyl-sn-glycerol 3-phosphate + Coenzyme A | cytosol | - | g.28897.CDS.803 and g.28897.CDS.1087 | -
DTDP-4-Dehydrorhamnose 3, 5-Epimerase | dTDP-4-dehydro-6-deoxy-alpha-D-glucose(2-) -> dTDP-4-dehydro-6-deoxy-L-mannose(2-) | cytosol | 5.1.3.13 | g.28897.CDS.111 | -
UDP-N-acetylenolpyruvoylglucosamine reductase | proton + Nicotinamide adenine dinucleotide phosphate - reduced + UDP-N-acetyl-3-O-(1-carboxyvinyl)-D-glucosamine -> Nicotinamide adenine dinucleotide phosphate + UDP-N-acetylmuramate | cytosol | 1.3.1.98 | g.28897.CDS.1685 | -
UDP-N-acetylmuramoyl-L-alanine synthetase | L-alanine + ATP + UDP-N-acetylmuramate -> ADP + proton + hydrogenphosphate + UDP-N-acetylmuramoyl-L-alanine | cytosol | 6.3.2.8 | g.28897.CDS.2148 | -
UDP-N-acetylmuramoyl-L-alanyl-D-glutamate synthetase | ATP + D-Glutamate + UDP-N-acetylmuramoyl-L-alanine -> ADP + proton + hydrogenphosphate + UDP-N-acetylmuramoyl-L-alanyl-D-glutamate | cytosol | 6.3.2.9 | g.28897.CDS.2460 | -
UDP-N-acetylmuramoyl-L-alanyl-D-glutamyl-meso-2,6-diaminopimelate synthetase | meso-2,6-Diaminoheptanedioate + ATP + UDP-N-acetylmuramoyl-L-alanyl-D-glutamate -> ADP + proton + hydrogenphosphate + UDP-N-acetylmuramoyl-L-alanyl-D-gamma-glutamyl-meso-2,6-diaminopimelate | cytosol | 6.3.2.13 | g.28897.CDS.271 | -
UDP-N-acetylmuramoyl-L-alanyl-D-glutamyl-meso-2,6-diaminopimeloyl-D-alanyl-D-alanine synthetase | D-Alanyl-D-alanine + ATP + UDP-N-acetylmuramoyl-L-alanyl-D-gamma-glutamyl-meso-2,6-diaminopimelate -> ADP + proton + hydrogenphosphate + UDP-N-acetylmuramoyl-L-alanyl-D-glutamyl-meso-2,6-diaminopimeloyl-D-alanyl-D-alanine | cytosol | 6.3.2.10 | g.28897.CDS.840 | -
phospho-N-acetylmuramoyl-pentapeptide-transferase (meso-2,6-diaminopimelate) | Undecaprenyl phosphate + UDP-N-acetylmuramoyl-L-alanyl-D-glutamyl-meso-2,6-diaminopimeloyl-D-alanyl-D-alanine -> Undecaprenyl-diphospho-N-acetylmuramoyl-L-alanyl-D-glutamyl-meso-2,6-diaminopimeloyl-D-alanyl-D-alanine + UMP | cytosol | 2.7.8.13 | g.28897.CDS.334 | -
UDP-N-acetylglucosamine-N-acetylmuramyl-(pentapeptide)pyrophosphoryl-undecaprenol N-acetylglucosamine transferase | UDP-N-acetyl-alpha-D-glucosamine(2-) + Undecaprenyl-diphospho-N-acetylmuramoyl-L-alanyl-D-glutamyl-meso-2,6-diaminopimeloyl-D-alanyl-D-alanine -> proton + Undecaprenyl-diphospho-N-acetylmuramoyl-(N-acetylglucosamine)-L-ala-D-glu-meso-2,6-diaminopimeloyl-D-ala-D-ala + UDP | cytosol | 2.4.1.227 | g.28897.CDS.2390 | -
glutamine synthetase (uaagmda) | ATP + Ammonium + Undecaprenyl-diphospho-N-acetylmuramoyl-(N-acetylglucosamine)-L-ala-D-glu-meso-2,6-diaminopimeloyl-D-ala-D-ala -> ADP + proton + hydrogenphosphate + Undecaprenyl-diphospho-N-acetylmuramoyl-(N-acetylglucosamine)-L-alanyl-D-glutaminyl-meso-2,6-diaminopimeloyl-D-alanyl-D-alanine | cytosol | 6.3.1.2 | g.28897.CDS.788 | -
Peptidoglycan subunit synthesis | Peptidoglycan polymer (n-1 subunits) + proton + Undecaprenyl-diphospho-N-acetylmuramoyl-(N-acetylglucosamine)-L-ala-D-glu-meso-2,6-diaminopimeloyl-D-ala-D-ala -> Peptidoglycan polymer (n subunits) + carbon dioxide + Undecaprenyl diphosphate | cytosol | - | g.28897.CDS.502 | -
undecaprenyl-diphosphatase | Water + Undecaprenyl diphosphate -> proton + hydrogenphosphate + Undecaprenyl phosphate | cytosol | - | g.28897.CDS.2732 | -
phospho-N-acetylmuramoyl-pentapeptide-transferase (gamma-glutamate) | UDP-N-acetylmuramoyl-L-alanyl-gamma-D-glutamyl-L-lysyl-D-alanyl-D-alanine + Undecaprenyl phosphate -> Undecaprenyl-diphospho-N-acetylmuramoyl-L-alanyl-gamma-D-glutamyl-L-lysyl-D-alanyl-D-alanine + UMP | cytosol | 2.7.8.13 | g.28897.CDS.334 | -
UDP-N-acetylglucosamine-N-acetylmuramyl-(pentapeptide)pyrophosphoryl-undecaprenol N-acetylglucosamine transferase | Undecaprenyl-diphospho-N-acetylmuramoyl-L-alanyl-gamma-D-glutamyl-L-lysyl-D-alanyl-D-alanine + UDP-N-acetyl-alpha-D-glucosamine(2-) -> proton + Undecaprenyl-diphospho-N-acetylmuramoyl-(N-acetylglucosamine)-L-alanyl-gamma-D-glutamyl-L-lysyl-D-alanyl-D-alanine + UDP | cytosol | 2.4.1.227 | g.28897.CDS.2390 | -
glutamine synthetase (uaaGgla) | ATP + Ammonium + Undecaprenyl-diphospho-N-acetylmuramoyl-(N-acetylglucosamine)-L-alanyl-gamma-D-glutamyl-L-lysyl-D-alanyl-D-alanine -> ADP + proton + hydrogenphosphate + Undecaprenyl-diphospho-N-acetylmuramoyl-(N-acetylglucosamine)-L-alanyl-D-isoglutaminyl-L-lysyl-D-alanyl-D-alanine | cytosol | 6.3.1.2, 6.3.5.- | g.28897.CDS.788 | -
Undecaprenyl diphosphate synthase | Farnesyl diphosphate + 8 Isopentenyl diphosphate -> 8 Diphosphate + Undecaprenyl diphosphate | cytosol | 2.5.1, 2.5.1.31, 2.5.1. | g.28897.CDS.2207 | -
URFGTT | 2-Octaprenyl-6-methoxy-1,4-benzoquinone + S-Adenosyl-L-methionine -> 2-Octaprenyl-3-methyl-6-methoxy-1,4-benzoquinone + S-Adenosyl-L-homocysteine + proton | cytosol | 2.1.1.163, 2.1.1.201 | g.28897.CDS.1155 | -

Genes: g.28897.CDS.334, g.28897.CDS.2385, g.28897.CDS.126, g.28897.CDS.2566, g.28897.CDS.788, g.28897.CDS.1087, g.28897.CDS.803, g.28897.CDS.502, g.28897.CDS.874, g.28897.CDS.111, g.28897.CDS.271, g.28897.CDS.2390, g.28897.CDS.2460, g.28897.CDS.2148, g.28897.CDS.1685, g.28897.CDS.2732, g.28897.CDS.2207, g.28897.CDS.840, g.28897.CDS.1155

Subsystem: Cell wall biosynthesis